Path2Models BMID000000141125: Reactions with no subsystem (part 2 of 7)
Organism: Haliscomenobacter hydrossis (strain ATCC 27775 / DSM 1100 / LMG 10767 / O)
925 reactions and 830 genes.

- diphosphate(3-) + AMP + oleoyl-CoA(4-) ⇌ CoA + ATP + oleate in the intracellular. MNXR2010_i (EC 6.2.1.3), encoded by MetaCyc_GI21_470_MONOMER or MetaCyc_GI21_729_MONOMER or MetaCyc_GI21_3076_MONOMER or MetaCyc_GI21_3364_MONOMER or MetaCyc_GI21_3366_MONOMER or MetaCyc_GI21_3682_MONOMER or MetaCyc_GI21_4503_MONOMER or MetaCyc_GI21_4678_MONOMER or MetaCyc_GI21_5385_MONOMER or MetaCyc_GI21_5450_MONOMER.
- 5 H(+) + 2 H2O + 2 L-glutamine residue ⇌ 5 H(+) + 2 an ubiquinol + dioxygen in the intracellular. MNXR62587_i (EC 1.10.3.10, 1.10.3.11), encoded by MetaCyc_GI21_1966_MONOMER or MetaCyc_GI21_1967_MONOMER.
- beta-D-glucose + L-glutamine residue ⇌ an ubiquinol + D-glucono-1,5-lactone in the intracellular. MNXR61961_i (EC 1.1.5.2), encoded by MetaCyc_GI21_741_MONOMER or MetaCyc_GI21_3607_MONOMER.
- H(+) + an ubiquinol + (S)-1-pyrroline-5-carboxylate ⇌ L-proline + L-glutamine residue in the intracellular. MNXR63984_i, encoded by MetaCyc_GI21_6441_MONOMER.
- 4 H(+) + 2 H2O + 2 L-glutamine residue ⇌ 4 H(+) + 2 an ubiquinol + dioxygen in the intracellular. MNXR63906_i (EC 1.10.3.-), encoded by MetaCyc_GI21_1966_MONOMER or MetaCyc_GI21_1967_MONOMER.
- succinate(2-) + L-glutamine residue ⇌ an ubiquinol + fumarate(2-) in the intracellular. MNXR64189_i (EC 1.3.5.1), encoded by MetaCyc_GI21_1687_MONOMER.
- L-glutamine residue + sn-glycerol 3-phosphate(2-) ⇌ an ubiquinol + glycerone phosphate in the intracellular. MNXR63900_i (EC 1.1.5.3), encoded by MetaCyc_GI21_944_MONOMER.
- nitrite + H2O + L-glutamine residue ⇌ an ubiquinol + nitrate in the intracellular. MNXR63940_i (EC 1.7.99.4), encoded by MetaCyc_GI21_1987_MONOMER or MetaCyc_GI21_3221_MONOMER.
- H(+) + NADH(2-) + L-glutamine residue ⇌ an ubiquinol + NAD(+) in the intracellular. MNXR63912_i (EC 1.6.5.3, 1.6.5.9), encoded by MetaCyc_GI21_331_MONOMER.
- 5 H(+) + NADH(2-) + L-glutamine residue ⇌ 4 H(+) + an ubiquinol + NAD(+) in the intracellular. MNXR62045_i (EC 1.6.5.3), encoded by MetaCyc_GI21_331_MONOMER or MetaCyc_GI21_4471_MONOMER or MetaCyc_GI21_4472_MONOMER or MetaCyc_GI21_4473_MONOMER or MetaCyc_GI21_4474_MONOMER or MetaCyc_GI21_850_MONOMER or MetaCyc_GI21_5095_MONOMER.
- (S)-dihydroorotate + L-glutamine residue ⇌ an ubiquinol + orotate in the intracellular. MNXR63948_i (EC 1.3.5.2, 1.3.99.11), encoded by MetaCyc_GI21_3444_MONOMER.
- 2 a reduced c-type cytochrome + L-glutamine residue ⇌ an ubiquinol + 2 ferricytochrome c in the intracellular. MNXR61449_i (EC 1.10.2.2), no gene assigned.
- ethanol + L-glutamine residue ⇌ an ubiquinol + acetaldehyde in the intracellular. MNXR62271_i (EC 1.1.5.5), encoded by MetaCyc_GI21_4146_MONOMER.
- H(+) + NADH(2-) + acetyl-CoA(4-) + acetaldehyde ⇌ CoA + acetoin + NAD(+) in the intracellular. acetyl-CoA:acetoin O-acetyltransferase (EC 2.3.1.190), no gene assigned.
- H(+) + NADH(2-) + keto-D-fructuronate ⇌ D-mannonate + NAD(+) in the intracellular. MNXR37188_i (EC 1.1.1.57), encoded by MetaCyc_GI21_4436_MONOMER.
- H(+) + NADH(2-) + oxalatosuccinate(3-) ⇌ D-threo-isocitrate(3-) + NAD(+) in the intracellular. MNXR5767_i (EC 1.1.1.-, 1.1.1.41), encoded by MetaCyc_GI21_6577_MONOMER.
- H2O + cis-aconitate(3-) ⇌ D-threo-isocitrate(3-) in the intracellular. MNXR444_i (EC 4.2.1.3), encoded by MetaCyc_GI21_2527_MONOMER.
- citrate ⇌ D-threo-isocitrate(3-) in the intracellular. RXN-14047, encoded by MetaCyc_GI21_2527_MONOMER.
- H(+) + oxalatosuccinate(3-) + NADPH ⇌ D-threo-isocitrate(3-) + NADP(+) in the intracellular. MNXR5632_i (EC 1.1.1.-, 1.1.1.42), encoded by MetaCyc_GI21_6577_MONOMER or MetaCyc_GI21_6180_MONOMER.
- D-threo-isocitrate(3-) + NADP(+) ⇌ CO(2) + 2-oxoglutarate + NADPH in the intracellular. MNXR3069_i (EC 1.1.1.42), encoded by MetaCyc_GI21_6577_MONOMER or MetaCyc_GI21_6180_MONOMER.
- CO(2) + succinate(2-) + a 2-hydroxy-3-methyl-branched 2,3,4-saturated fatty acyl-CoA ⇌ 2-oxoglutarate + dioxygen + a 3-methyl-branched 2,3,4-saturated fatty acyl-CoA in the intracellular. MNXR64142_i (EC 1.14.11.-), encoded by MetaCyc_GI21_617_MONOMER or MetaCyc_GI21_5200_MONOMER.
- diphosphate(3-) + AMP + a 3-methyl-branched 2,3,4-saturated fatty acyl-CoA ⇌ CoA + ATP + a 3-methyl-branched 2,3,4-saturated fatty acid in the intracellular. MNXR64141_i (EC 6.2.1.-), encoded by MetaCyc_GI21_470_MONOMER or MetaCyc_GI21_729_MONOMER or MetaCyc_GI21_3076_MONOMER or MetaCyc_GI21_3364_MONOMER or MetaCyc_GI21_3366_MONOMER or MetaCyc_GI21_3682_MONOMER or MetaCyc_GI21_4503_MONOMER or MetaCyc_GI21_4678_MONOMER or MetaCyc_GI21_5385_MONOMER or MetaCyc_GI21_5450_MONOMER.
- 2 H(+) + a [2-oxoglutarate dehydrogenase E2 protein] N6-lipoyl-L-lysine + 2-oxoglutarate ⇌ a [2-oxoglutarate dehydrogenase E2 protein] N6-S-succinyldihydrolipoyl-L-lysine + CO(2) in the intracellular. MNXR19607_i (EC 1.2.4.2), encoded by MetaCyc_GI21_4313_MONOMER.
- H(+) + a [2-oxoglutarate dehydrogenase E2 protein] N6-dihydrolipoyl-L-lysine + succinyl-CoA ⇌ CoA + a [2-oxoglutarate dehydrogenase E2 protein] N6-S-succinyldihydrolipoyl-L-lysine in the intracellular. MNXR63852_i (EC 2.3.1.61), encoded by MetaCyc_GI21_3246_MONOMER.
- H(+) + a 2(R)-hydroperoxy fatty acid ⇌ CO(2) + H2O + fatty aldehyde in the intracellular. MNXR63219_i, no gene assigned.
- H2O + fatty aldehyde + NAD(+) ⇌ 2 H(+) + NADH(2-) + a straight chain 2,3,4-saturated fatty acid in the intracellular. MNXR64148_i (EC 1.2.1.-), encoded by MetaCyc_GI21_4160_MONOMER.
- diphosphate(3-) + AMP + a straight chain 2,3,4-saturated fatty acyl CoA ⇌ CoA + ATP + a straight chain 2,3,4-saturated fatty acid in the intracellular. MNXR64149_i (EC 6.2.1.-), no gene assigned.
- H2O + NAD(+) + a primary alcohol ⇌ H(+) + NADH(2-) + alkyl hydroperoxide in the intracellular. MNXR62107_i (EC 1.8.1.-), encoded by MetaCyc_GI21_257_MONOMER or MetaCyc_GI21_871_MONOMER or MetaCyc_GI21_2621_MONOMER or MetaCyc_GI21_2704_MONOMER or MetaCyc_GI21_2959_MONOMER or MetaCyc_GI21_3029_MONOMER or MetaCyc_GI21_3066_MONOMER or MetaCyc_GI21_3178_MONOMER or MetaCyc_GI21_3844_MONOMER or MetaCyc_GI21_4029_MONOMER or MetaCyc_GI21_4097_MONOMER or MetaCyc_GI21_4363_MONOMER or MetaCyc_GI21_4884_MONOMER or MetaCyc_GI21_4885_MONOMER or MetaCyc_GI21_5244_MONOMER or MetaCyc_GI21_5657_MONOMER or MetaCyc_GI21_6214_MONOMER or MetaCyc_GI21_6215_MONOMER or MetaCyc_GI21_6530_MONOMER.
- [protein]-disulfide + H2O + a primary alcohol ⇌ alkyl hydroperoxide + 2 peptidyl-cysteine in the intracellular. MNXR61450_i (EC 1.11.1.15), encoded by MetaCyc_GI21_2463_MONOMER or MetaCyc_GI21_3206_MONOMER.
- thioredoxin + alkyl hydroperoxide ⇌ thioredoxin disulfide + H2O + a primary alcohol in the intracellular. MNXR63926_i (EC 1.11.1.15), encoded by MetaCyc_GI21_2463_MONOMER or MetaCyc_GI21_3206_MONOMER.
- H2O + glycerol 1-phosphodiester ⇌ H(+) + sn-glycerol 3-phosphate(2-) + a primary alcohol in the intracellular. Glycerophosphodiester glycerophosphohydrolase (EC 3.1.4.46), encoded by MetaCyc_GI21_5869_MONOMER or MetaCyc_GI21_6082_MONOMER.
- H2O + alpha-L-fucoside ⇌ L-fucose + a primary alcohol in the intracellular. alpha-L-fucoside fucohydrolase (EC 3.2.1.51), encoded by MetaCyc_GI21_400_MONOMER or MetaCyc_GI21_497_MONOMER or MetaCyc_GI21_1375_MONOMER or MetaCyc_GI21_2159_MONOMER or MetaCyc_GI21_6334_MONOMER.
- H2O + alpha-D-glucosiduronic acid ⇌ H(+) + a primary alcohol + D-glucuronate in the intracellular. MNXR61688_i (EC 3.2.1.139), encoded by MetaCyc_GI21_6307_MONOMER.
- a primary alcohol + phosphate ⇌ phosphate monoester (0) + H2O in the intracellular. phosphate-monoester phosphohydrolase (EC 3.1.3.1, 3.1.3.2), encoded by MetaCyc_GI21_1891_MONOMER or MetaCyc_GI21_178_MONOMER or MetaCyc_GI21_464_MONOMER or MetaCyc_GI21_4264_MONOMER.
- H(+) + fatty acid anion + a primary alcohol ⇌ carboxylic ester + H2O in the intracellular. Carboxylic-ester hydrolase (EC 3.1.1.1), encoded by MetaCyc_GI21_6905_MONOMER or MetaCyc_GI21_721_MONOMER or MetaCyc_GI21_1017_MONOMER or MetaCyc_GI21_2851_MONOMER or MetaCyc_GI21_3798_MONOMER or MetaCyc_GI21_5193_MONOMER or MetaCyc_GI21_84_MONOMER or MetaCyc_GI21_4271_MONOMER.
- a primary alcohol + 2 an oxidized cytochrome c550 ⇌ aldehyde + 2 a reduced cytochrome c550 in the intracellular. MNXR37387_i (EC 1.1.2.8), encoded by MetaCyc_GI21_4146_MONOMER.
- H2O + dioxygen + an alkylamine ⇌ H(+) + NH4(+) + hydrogen peroxide + aldehyde in the intracellular. RCH2NH2:oxygen oxidoreductase(deaminating)(flavin-containing) (EC 1.4.3.10, 1.4.3.12, 1.4.3.21, 1.4.3.22, 1.4.3.4, 1.4.3.5, 1.4.3.8), encoded by MetaCyc_GI21_157_MONOMER or MetaCyc_GI21_2990_MONOMER or MetaCyc_GI21_4709_MONOMER or MetaCyc_GI21_5322_MONOMER or MetaCyc_GI21_5701_MONOMER.
- a primary alcohol + an oxidized azurin ⇌ aldehyde + a reduced azurin in the intracellular. alcohol:azurin oxidoreductase (EC 1.1.9.1), encoded by MetaCyc_GI21_4146_MONOMER.
- 2 an oxidized cytochrome cL + a primary alcohol ⇌ 2 a reduced cytochrome cL + aldehyde in the intracellular. MNXR37386_i (EC 1.1.2.7), encoded by MetaCyc_GI21_4146_MONOMER.
- H(+) + aldehyde + NADPH ⇌ NADP(+) + a primary alcohol in the intracellular. primary_alcohol:NADP+ oxidoreductase (EC 1.1.1.2, 1.1.1.71), encoded by MetaCyc_GI21_4146_MONOMER.
- H2O + an oxidized flavoprotein + a primary alcohol ⇌ a reduced flavoprotein + A + dioxygen in the intracellular. alkane,reduced-flavoprotein:oxygen oxidoreductase (RH-hydroxylating) (EC 1.14.14.1), encoded by MetaCyc_GI21_3808_MONOMER.
- 5'-hydroxycotinine + H2O + an oxidized flavoprotein ⇌ a reduced flavoprotein + dioxygen + (-)-cotinine in the intracellular. MNXR64122_i (EC 1.14.14.1), encoded by MetaCyc_GI21_3808_MONOMER.
- H2O + an oxidized flavoprotein + 3,4-dihydroxybenzaldehyde ⇌ a reduced flavoprotein + dioxygen + 4-hydroxybenzaldehyde in the intracellular. MNXR23496_i (EC 1.14.14.1), encoded by MetaCyc_GI21_3808_MONOMER.
- hydroxyacetone + H2O + an oxidized flavoprotein ⇌ a reduced flavoprotein + acetone + dioxygen in the intracellular. MNXR23379_i (EC 1.14.14.1), encoded by MetaCyc_GI21_3808_MONOMER.
- N'-hydroxymethyl-norcotinine + H2O + an oxidized flavoprotein ⇌ a reduced flavoprotein + dioxygen + (-)-cotinine in the intracellular. MNXR64127_i (EC 1.14.14.1), encoded by MetaCyc_GI21_3808_MONOMER.
- H2O + an oxidized flavoprotein + formaldehyde + N-acetylserotonin ⇌ melatonin + a reduced flavoprotein + dioxygen in the intracellular. MNXR21195_i (EC 1.14.14.1), encoded by MetaCyc_GI21_3808_MONOMER.
- H2O + an oxidized flavoprotein + trans-3-hydroxycotinine ⇌ a reduced flavoprotein + dioxygen + (-)-cotinine in the intracellular. MNXR64120_i (EC 1.14.14.1), encoded by MetaCyc_GI21_3808_MONOMER.
- H2O + an oxidized flavoprotein + 2'-hydroxynicotine ⇌ (S)-nicotine + a reduced flavoprotein + dioxygen in the intracellular. MNXR24636_i (EC 1.14.14.1), encoded by MetaCyc_GI21_3808_MONOMER.
- nicotine N(1')-oxide + H2O + NADP(+) ⇌ (S)-nicotine + dioxygen + NADPH in the intracellular. MNXR12304_i (EC 1.14.13.8), encoded by MetaCyc_GI21_4501_MONOMER.
- (S)-nicotine + a reduced flavoprotein ⇌ nicotine-Δ1'5'-iminium ion + an oxidized flavoprotein in the intracellular. MNXR24689_i (EC 1.14.14.1), encoded by MetaCyc_GI21_3808_MONOMER.
- hydroxybupropion + H2O + an oxidized flavoprotein ⇌ a reduced flavoprotein + dioxygen + bupropion in the intracellular. MNXR64130_i (EC 1.14.14.1), encoded by MetaCyc_GI21_3808_MONOMER.
- D-mannopyranose + H2O + an oxidized flavoprotein ⇌ a reduced flavoprotein + 1,5-anhydro-D-mannitol + dioxygen in the intracellular. MNXR62772_i (EC 1.14.14.1), encoded by MetaCyc_GI21_3808_MONOMER.
- H(+) + 1,5-anhydro-D-fructose + NADPH ⇌ 1,5-anhydro-D-mannitol + NADP(+) in the intracellular. 1,5-anhydro-D-mannitol:NADP+ oxidoreductase (EC 1.1.1.292), no gene assigned.
- 1-pyrroline-3-hydroxy-5-carboxylate + NADP(+) + 2 H2O ⇌ NADPH + H(+) + 4-hydroxy-L-glutamate: C5H8NO5 in the intracellular. RXN-14050, encoded by MetaCyc_GI21_4683_MONOMER.
- a quinone + NADPH ⇌ NADP(+) + semiquinone in the intracellular. NADPH2:quinone oxidoreductase (EC 1.6.5.5), encoded by MetaCyc_GI21_6913_MONOMER or MetaCyc_GI21_104_MONOMER or MetaCyc_GI21_1992_MONOMER or MetaCyc_GI21_4121_MONOMER or MetaCyc_GI21_4853_MONOMER or MetaCyc_GI21_6389_MONOMER.
- H(+) + NADPH + 3-oxo-docosapentaenoyl-CoA ⇌ NADP(+) + 3-hydroxy-docosapentaenoyl-CoA in the intracellular. MNXR62989_i (EC 1.1.1.100), encoded by MetaCyc_GI21_4540_MONOMER or MetaCyc_GI21_6878_MONOMER or MetaCyc_GI21_181_MONOMER or MetaCyc_GI21_212_MONOMER or MetaCyc_GI21_762_MONOMER or MetaCyc_GI21_1158_MONOMER or MetaCyc_GI21_1220_MONOMER or MetaCyc_GI21_1420_MONOMER or MetaCyc_GI21_1954_MONOMER or MetaCyc_GI21_2706_MONOMER or MetaCyc_GI21_3770_MONOMER or MetaCyc_GI21_4175_MONOMER or MetaCyc_GI21_4505_MONOMER or MetaCyc_GI21_5313_MONOMER or MetaCyc_GI21_5597_MONOMER or MetaCyc_GI21_5917_MONOMER.
- H(+) + NADPH + an acetoacetyl-[acp] ⇌ NADP(+) + a (R)-3-hydroxybutanoyl-[acp] in the intracellular. MNXR23861_i (EC 1.1.1.100), encoded by MetaCyc_GI21_4540_MONOMER or MetaCyc_GI21_6878_MONOMER or MetaCyc_GI21_181_MONOMER or MetaCyc_GI21_212_MONOMER or MetaCyc_GI21_762_MONOMER or MetaCyc_GI21_1158_MONOMER or MetaCyc_GI21_1220_MONOMER or MetaCyc_GI21_1420_MONOMER or MetaCyc_GI21_1954_MONOMER or MetaCyc_GI21_2706_MONOMER or MetaCyc_GI21_3770_MONOMER or MetaCyc_GI21_4175_MONOMER or MetaCyc_GI21_4505_MONOMER or MetaCyc_GI21_5313_MONOMER or MetaCyc_GI21_5597_MONOMER or MetaCyc_GI21_5917_MONOMER.
- H2O + a crotonyl-[acp] ⇌ a (R)-3-hydroxybutanoyl-[acp] in the intracellular. MNXR20006_i (EC 4.2.1.59), no gene assigned.
- H(+) + NADPH + 3-oxo-eicosatrienoyl-CoA ⇌ NADP(+) + 3-hydroxy-eicosatrienoyl-CoA in the intracellular. MNXR62733_i (EC 1.1.1.100), encoded by MetaCyc_GI21_4540_MONOMER or MetaCyc_GI21_6878_MONOMER or MetaCyc_GI21_181_MONOMER or MetaCyc_GI21_212_MONOMER or MetaCyc_GI21_762_MONOMER or MetaCyc_GI21_1158_MONOMER or MetaCyc_GI21_1220_MONOMER or MetaCyc_GI21_1420_MONOMER or MetaCyc_GI21_1954_MONOMER or MetaCyc_GI21_2706_MONOMER or MetaCyc_GI21_3770_MONOMER or MetaCyc_GI21_4175_MONOMER or MetaCyc_GI21_4505_MONOMER or MetaCyc_GI21_5313_MONOMER or MetaCyc_GI21_5597_MONOMER or MetaCyc_GI21_5917_MONOMER.
- H(+) + a cis-delta17-3-oxo-C36:1-[acp] + NADPH ⇌ a cis-delta17-3-hydroxyC36:1-[acp] + NADP(+) in the intracellular. MNXR64086_i (EC 1.1.1.100), encoded by MetaCyc_GI21_6878_MONOMER or MetaCyc_GI21_181_MONOMER or MetaCyc_GI21_212_MONOMER or MetaCyc_GI21_762_MONOMER or MetaCyc_GI21_1158_MONOMER or MetaCyc_GI21_1220_MONOMER or MetaCyc_GI21_1420_MONOMER or MetaCyc_GI21_1954_MONOMER or MetaCyc_GI21_2706_MONOMER or MetaCyc_GI21_3770_MONOMER or MetaCyc_GI21_4175_MONOMER or MetaCyc_GI21_4505_MONOMER or MetaCyc_GI21_5313_MONOMER or MetaCyc_GI21_5597_MONOMER or MetaCyc_GI21_5917_MONOMER.
- H(+) + NADPH + a 3-oxo-hexanoyl-[acp] ⇌ an (R)-3-hydroxyhexanoyl-[acp] + NADP(+) in the intracellular. MNXR23864_i (EC 1.1.1.100), encoded by MetaCyc_GI21_6878_MONOMER or MetaCyc_GI21_181_MONOMER or MetaCyc_GI21_212_MONOMER or MetaCyc_GI21_762_MONOMER or MetaCyc_GI21_1158_MONOMER or MetaCyc_GI21_1220_MONOMER or MetaCyc_GI21_1420_MONOMER or MetaCyc_GI21_1954_MONOMER or MetaCyc_GI21_2706_MONOMER or MetaCyc_GI21_3770_MONOMER or MetaCyc_GI21_4175_MONOMER or MetaCyc_GI21_4505_MONOMER or MetaCyc_GI21_5313_MONOMER or MetaCyc_GI21_5597_MONOMER or MetaCyc_GI21_5917_MONOMER.
- H2O + a trans hex-2-enoyl-[acp] ⇌ an (R)-3-hydroxyhexanoyl-[acp] in the intracellular. MNXR23865_i (EC 4.2.1.59), no gene assigned.
- H(+) + a 3-oxo-cis-Δ9-hexadecenoyl-[acp] + NADPH ⇌ a 3R-hydroxy cis Δ9-hexadecenoyl-[acp] + NADP(+) in the intracellular. MNXR20969_i (EC 1.1.1.100), encoded by MetaCyc_GI21_6878_MONOMER or MetaCyc_GI21_181_MONOMER or MetaCyc_GI21_212_MONOMER or MetaCyc_GI21_762_MONOMER or MetaCyc_GI21_1158_MONOMER or MetaCyc_GI21_1220_MONOMER or MetaCyc_GI21_1420_MONOMER or MetaCyc_GI21_1954_MONOMER or MetaCyc_GI21_2706_MONOMER or MetaCyc_GI21_3770_MONOMER or MetaCyc_GI21_4175_MONOMER or MetaCyc_GI21_4505_MONOMER or MetaCyc_GI21_5313_MONOMER or MetaCyc_GI21_5597_MONOMER or MetaCyc_GI21_5917_MONOMER.
- a 3R-hydroxy cis Δ9-hexadecenoyl-[acp] ⇌ a trans-Δ3-cis-Δ9-hexadecenoyl-[acp] + H2O in the intracellular. MNXR20970_i (EC 4.2.1.59), no gene assigned.
- H(+) + a trans-Δ3-cis-Δ9-hexadecenoyl-[acp] + NADPH ⇌ NADP(+) + a palmitoleoyl-[acp] in the intracellular. MNXR20971_i (EC 1.3.1.10), no gene assigned.
- a 3-oxo-cis-vaccenoyl-[acp] + CO(2) + holo-[acyl-carrier protein] ⇌ a palmitoleoyl-[acp] + a malonyl-[acp] in the intracellular. MNXR36778_i (EC 2.3.1.179), encoded by MetaCyc_GI21_2580_MONOMER.
- H2O + a palmitoleoyl-[acp] ⇌ H(+) + holo-[acyl-carrier protein] + palmitoleate in the intracellular. MNXR37888_i (EC 3.1.2.14), no gene assigned.
- a palmitoyl-[acp] + a malonyl-[acp] ⇌ a 3-oxo-stearoyl-[acp] + CO(2) + holo-[acyl-carrier protein] in the intracellular. RXN3O-1803, encoded by MetaCyc_GI21_1950_MONOMER or MetaCyc_GI21_2538_MONOMER or MetaCyc_GI21_2630_MONOMER.
- H(+) + a palmitoyl-[acp] + malonyl-CoA ⇌ a 3-oxo-stearoyl-[acp] + CoA + CO(2) in the intracellular. MNXR63788_i (EC 2.3.1.41), encoded by MetaCyc_GI21_1950_MONOMER or MetaCyc_GI21_2538_MONOMER or MetaCyc_GI21_2630_MONOMER.
- H(+) + a 3-oxo-stearoyl-[acp] + NADPH ⇌ a (R)-3-hydroxystearoyl-[acp] + NADP(+) in the intracellular. MNXR23932_i (EC 1.1.1.100), encoded by MetaCyc_GI21_6878_MONOMER or MetaCyc_GI21_181_MONOMER or MetaCyc_GI21_212_MONOMER or MetaCyc_GI21_762_MONOMER or MetaCyc_GI21_1158_MONOMER or MetaCyc_GI21_1220_MONOMER or MetaCyc_GI21_1420_MONOMER or MetaCyc_GI21_1954_MONOMER or MetaCyc_GI21_2706_MONOMER or MetaCyc_GI21_3770_MONOMER or MetaCyc_GI21_4175_MONOMER or MetaCyc_GI21_4505_MONOMER or MetaCyc_GI21_5313_MONOMER or MetaCyc_GI21_5597_MONOMER or MetaCyc_GI21_5917_MONOMER.
- a trans-octadec-2-enoyl-[acp] + H2O ⇌ a (R)-3-hydroxystearoyl-[acp] in the intracellular. MNXR23933_i (EC 4.2.1.59), no gene assigned.
- H(+) + NADPH + a 3-oxo-docosapentaenoyl [acp] ⇌ NADP(+) + 3R-hydroxy-docosapentaenoyl [acp] in the intracellular. MNXR62742_i (EC 1.1.1.100), encoded by MetaCyc_GI21_6878_MONOMER or MetaCyc_GI21_181_MONOMER or MetaCyc_GI21_212_MONOMER or MetaCyc_GI21_762_MONOMER or MetaCyc_GI21_1158_MONOMER or MetaCyc_GI21_1220_MONOMER or MetaCyc_GI21_1420_MONOMER or MetaCyc_GI21_1954_MONOMER or MetaCyc_GI21_2706_MONOMER or MetaCyc_GI21_3770_MONOMER or MetaCyc_GI21_4175_MONOMER or MetaCyc_GI21_4505_MONOMER or MetaCyc_GI21_5313_MONOMER or MetaCyc_GI21_5597_MONOMER or MetaCyc_GI21_5917_MONOMER.
- H(+) + a cis,cis-delta7,25-3-oxo-C44:2-[acp] + NADPH ⇌ a cis,cis-delta7,25-3-hydroxyC44:2-[acp] + NADP(+) in the intracellular. MNXR64056_i (EC 1.1.1.100), encoded by MetaCyc_GI21_4540_MONOMER or MetaCyc_GI21_6878_MONOMER or MetaCyc_GI21_181_MONOMER or MetaCyc_GI21_212_MONOMER or MetaCyc_GI21_762_MONOMER or MetaCyc_GI21_1158_MONOMER or MetaCyc_GI21_1220_MONOMER or MetaCyc_GI21_1420_MONOMER or MetaCyc_GI21_1954_MONOMER or MetaCyc_GI21_2706_MONOMER or MetaCyc_GI21_3770_MONOMER or MetaCyc_GI21_4175_MONOMER or MetaCyc_GI21_4505_MONOMER or MetaCyc_GI21_5313_MONOMER or MetaCyc_GI21_5597_MONOMER or MetaCyc_GI21_5917_MONOMER.
- H(+) + a cis-delta5-3-oxo-C24:1-[acp] + NADPH ⇌ a cis-delta5-3-hydroxyC24:1-[acp] + NADP(+) in the intracellular. MNXR64080_i (EC 1.1.1.100), encoded by MetaCyc_GI21_6878_MONOMER or MetaCyc_GI21_181_MONOMER or MetaCyc_GI21_212_MONOMER or MetaCyc_GI21_762_MONOMER or MetaCyc_GI21_1158_MONOMER or MetaCyc_GI21_1220_MONOMER or MetaCyc_GI21_1420_MONOMER or MetaCyc_GI21_1954_MONOMER or MetaCyc_GI21_2706_MONOMER or MetaCyc_GI21_3770_MONOMER or MetaCyc_GI21_4175_MONOMER or MetaCyc_GI21_4505_MONOMER or MetaCyc_GI21_5313_MONOMER or MetaCyc_GI21_5597_MONOMER or MetaCyc_GI21_5917_MONOMER.
- H(+) + a cis,cis-delta15,33-3-oxo-C52:2-[acp] + NADPH ⇌ a cis,cis-delta15,33-3-hydroxy C52:2-[acp] + NADP(+) in the intracellular. MNXR64017_i (EC 1.1.1.100), encoded by MetaCyc_GI21_4540_MONOMER or MetaCyc_GI21_6878_MONOMER or MetaCyc_GI21_181_MONOMER or MetaCyc_GI21_212_MONOMER or MetaCyc_GI21_762_MONOMER or MetaCyc_GI21_1158_MONOMER or MetaCyc_GI21_1220_MONOMER or MetaCyc_GI21_1420_MONOMER or MetaCyc_GI21_1954_MONOMER or MetaCyc_GI21_2706_MONOMER or MetaCyc_GI21_3770_MONOMER or MetaCyc_GI21_4175_MONOMER or MetaCyc_GI21_4505_MONOMER or MetaCyc_GI21_5313_MONOMER or MetaCyc_GI21_5597_MONOMER or MetaCyc_GI21_5917_MONOMER.
- H(+) + a cis,cis-delta5,23-3-oxo-C42:2-[acp] + NADPH ⇌ a cis,cis-delta5,23-3-hydroxyC42:2-[acp] + NADP(+) in the intracellular. MNXR64024_i (EC 1.1.1.100), encoded by MetaCyc_GI21_4540_MONOMER or MetaCyc_GI21_6878_MONOMER or MetaCyc_GI21_181_MONOMER or MetaCyc_GI21_212_MONOMER or MetaCyc_GI21_762_MONOMER or MetaCyc_GI21_1158_MONOMER or MetaCyc_GI21_1220_MONOMER or MetaCyc_GI21_1420_MONOMER or MetaCyc_GI21_1954_MONOMER or MetaCyc_GI21_2706_MONOMER or MetaCyc_GI21_3770_MONOMER or MetaCyc_GI21_4175_MONOMER or MetaCyc_GI21_4505_MONOMER or MetaCyc_GI21_5313_MONOMER or MetaCyc_GI21_5597_MONOMER or MetaCyc_GI21_5917_MONOMER.
- NADPH + a 3-oxo-behenoyl-[acp] ⇌ NADP(+) + a (R)-3-hydroxybehenoyl-[acp] in the intracellular. MNXR24442_i (EC 1.1.1.100), encoded by MetaCyc_GI21_6878_MONOMER or MetaCyc_GI21_181_MONOMER or MetaCyc_GI21_212_MONOMER or MetaCyc_GI21_762_MONOMER or MetaCyc_GI21_1158_MONOMER or MetaCyc_GI21_1220_MONOMER or MetaCyc_GI21_1420_MONOMER or MetaCyc_GI21_1954_MONOMER or MetaCyc_GI21_2706_MONOMER or MetaCyc_GI21_3770_MONOMER or MetaCyc_GI21_4175_MONOMER or MetaCyc_GI21_4505_MONOMER or MetaCyc_GI21_5313_MONOMER or MetaCyc_GI21_5597_MONOMER or MetaCyc_GI21_5917_MONOMER or MetaCyc_GI21_4540_MONOMER.
- H(+) + NADPH + a 3-oxoacyl-[acp] ⇌ NADP(+) + a (3R)-3-hydroxyacyl-[acyl-carrier protein] in the intracellular. MNXR19616_i (EC 1.1.1.100), encoded by MetaCyc_GI21_4540_MONOMER or MetaCyc_GI21_6878_MONOMER or MetaCyc_GI21_181_MONOMER or MetaCyc_GI21_212_MONOMER or MetaCyc_GI21_762_MONOMER or MetaCyc_GI21_1158_MONOMER or MetaCyc_GI21_1220_MONOMER or MetaCyc_GI21_1420_MONOMER or MetaCyc_GI21_1954_MONOMER or MetaCyc_GI21_2706_MONOMER or MetaCyc_GI21_3770_MONOMER or MetaCyc_GI21_4175_MONOMER or MetaCyc_GI21_4505_MONOMER or MetaCyc_GI21_5313_MONOMER or MetaCyc_GI21_5597_MONOMER or MetaCyc_GI21_5917_MONOMER.
- H2O + a trans-2-enoyl-[acyl-carrier protein] ⇌ a (3R)-3-hydroxyacyl-[acyl-carrier protein] in the intracellular. MNXR19611_i (EC 4.2.1.59), no gene assigned.
- H(+) + a 3-oxo-pimelyl-[acp] methyl ester + NADPH ⇌ a 3R-hydroxypimelyl-[acp] methyl ester + NADP(+) in the intracellular. MNXR21510_i (EC 1.1.1.100), encoded by MetaCyc_GI21_4540_MONOMER.
- a 3R-hydroxypimelyl-[acp] methyl ester ⇌ an enoylpimelyl-[acp] methyl ester + H2O in the intracellular. MNXR21511_i (EC 4.2.1.59), no gene assigned.
- H(+) + a cis,cis-delta7,19-3-oxo-C38:2-[acp] + NADPH ⇌ a cis,cis-delta7,19-3-hydroxyC38:2-[acp] + NADP(+) in the intracellular. MNXR64040_i (EC 1.1.1.100), encoded by MetaCyc_GI21_4540_MONOMER or MetaCyc_GI21_6878_MONOMER or MetaCyc_GI21_181_MONOMER or MetaCyc_GI21_212_MONOMER or MetaCyc_GI21_762_MONOMER or MetaCyc_GI21_1158_MONOMER or MetaCyc_GI21_1220_MONOMER or MetaCyc_GI21_1420_MONOMER or MetaCyc_GI21_1954_MONOMER or MetaCyc_GI21_2706_MONOMER or MetaCyc_GI21_3770_MONOMER or MetaCyc_GI21_4175_MONOMER or MetaCyc_GI21_4505_MONOMER or MetaCyc_GI21_5313_MONOMER or MetaCyc_GI21_5597_MONOMER or MetaCyc_GI21_5917_MONOMER.
- H(+) + a cis,cis-delta21,39-3-oxo-C58:2-[acp] + NADPH ⇌ a cis,cis-delta21,39-3-hydroxyC58:2-[acp] + NADP(+) in the intracellular. MNXR64074_i (EC 1.1.1.100), encoded by MetaCyc_GI21_4540_MONOMER or MetaCyc_GI21_6878_MONOMER or MetaCyc_GI21_181_MONOMER or MetaCyc_GI21_212_MONOMER or MetaCyc_GI21_762_MONOMER or MetaCyc_GI21_1158_MONOMER or MetaCyc_GI21_1220_MONOMER or MetaCyc_GI21_1420_MONOMER or MetaCyc_GI21_1954_MONOMER or MetaCyc_GI21_2706_MONOMER or MetaCyc_GI21_3770_MONOMER or MetaCyc_GI21_4175_MONOMER or MetaCyc_GI21_4505_MONOMER or MetaCyc_GI21_5313_MONOMER or MetaCyc_GI21_5597_MONOMER or MetaCyc_GI21_5917_MONOMER.
- H(+) + a cis,cis-delta11,29-3-oxo-C48:2-[acp] + NADPH ⇌ a cis,cis-delta11,29-3-hydroxy C48:2-[acp] + NADP(+) in the intracellular. MNXR64085_i (EC 1.1.1.100), encoded by MetaCyc_GI21_4540_MONOMER or MetaCyc_GI21_6878_MONOMER or MetaCyc_GI21_181_MONOMER or MetaCyc_GI21_212_MONOMER or MetaCyc_GI21_762_MONOMER or MetaCyc_GI21_1158_MONOMER or MetaCyc_GI21_1220_MONOMER or MetaCyc_GI21_1420_MONOMER or MetaCyc_GI21_1954_MONOMER or MetaCyc_GI21_2706_MONOMER or MetaCyc_GI21_3770_MONOMER or MetaCyc_GI21_4175_MONOMER or MetaCyc_GI21_4505_MONOMER or MetaCyc_GI21_5313_MONOMER or MetaCyc_GI21_5597_MONOMER or MetaCyc_GI21_5917_MONOMER.
- H(+) + a cis,cis-delta19,31-3-oxo-C50:2-[acp] + NADPH ⇌ a cis,cis-delta19,31-3-hydroxyC50:2-[acp] + NADP(+) in the intracellular. MNXR64091_i (EC 1.1.1.100), encoded by MetaCyc_GI21_4540_MONOMER or MetaCyc_GI21_6878_MONOMER or MetaCyc_GI21_181_MONOMER or MetaCyc_GI21_212_MONOMER or MetaCyc_GI21_762_MONOMER or MetaCyc_GI21_1158_MONOMER or MetaCyc_GI21_1220_MONOMER or MetaCyc_GI21_1420_MONOMER or MetaCyc_GI21_1954_MONOMER or MetaCyc_GI21_2706_MONOMER or MetaCyc_GI21_3770_MONOMER or MetaCyc_GI21_4175_MONOMER or MetaCyc_GI21_4505_MONOMER or MetaCyc_GI21_5313_MONOMER or MetaCyc_GI21_5597_MONOMER or MetaCyc_GI21_5917_MONOMER.
- H(+) + a cis-vaccen-2-enoyl-[acp] + NADPH ⇌ a cis-vaccenoyl-[acp] + NADP(+) in the intracellular. MNXR23894_i, no gene assigned.
- H(+) + cis-vaccenate + holo-[acyl-carrier protein] ⇌ a cis-vaccenoyl-[acp] + H2O in the intracellular. MNXR37890_i (EC 3.1.2.14), no gene assigned.
- H(+) + a 3-oxo-cis-Δ7-tetradecenoyl-[acp] + NADPH ⇌ a 3R-hydroxy cis Δ7-tetradecenoyl-[acp] + NADP(+) in the intracellular. MNXR20965_i (EC 1.1.1.100), encoded by MetaCyc_GI21_4540_MONOMER or MetaCyc_GI21_6878_MONOMER or MetaCyc_GI21_181_MONOMER or MetaCyc_GI21_212_MONOMER or MetaCyc_GI21_762_MONOMER or MetaCyc_GI21_1158_MONOMER or MetaCyc_GI21_1220_MONOMER or MetaCyc_GI21_1420_MONOMER or MetaCyc_GI21_1954_MONOMER or MetaCyc_GI21_2706_MONOMER or MetaCyc_GI21_3770_MONOMER or MetaCyc_GI21_4175_MONOMER or MetaCyc_GI21_4505_MONOMER or MetaCyc_GI21_5313_MONOMER or MetaCyc_GI21_5597_MONOMER or MetaCyc_GI21_5917_MONOMER.
- a 3R-hydroxy cis Δ7-tetradecenoyl-[acp] ⇌ a trans-Δ3-cis-Δ7-tetradecenoyl-[acp] + H2O in the intracellular. MNXR20966_i (EC 4.2.1.59), no gene assigned.
- H(+) + a trans-Δ3-cis-Δ7-tetradecenoyl-[acp] + NADPH ⇌ a cis-Δ7-tetradecenoyl-[acp] + NADP(+) in the intracellular. MNXR20967_i (EC 1.3.1.10), no gene assigned.
- a 3-oxo-cis-Δ9-hexadecenoyl-[acp] + CO(2) + holo-[acyl-carrier protein] ⇌ a cis-Δ7-tetradecenoyl-[acp] + a malonyl-[acp] in the intracellular. MNXR37316_i (EC 2.3.1.41), encoded by MetaCyc_GI21_1950_MONOMER or MetaCyc_GI21_2538_MONOMER or MetaCyc_GI21_2630_MONOMER.
- CO(2) + a 3-oxo-hexanoyl-[acp] + holo-[acyl-carrier protein] ⇌ a butyryl-[acp] + a malonyl-[acp] in the intracellular. MNXR37880_i (EC 2.3.1.41), encoded by MetaCyc_GI21_1950_MONOMER or MetaCyc_GI21_2538_MONOMER or MetaCyc_GI21_2630_MONOMER.
- H(+) + a butyryl-[acp] + malonyl-CoA ⇌ CoA + CO(2) + a 3-oxo-hexanoyl-[acp] in the intracellular. MNXR63792_i (EC 2.3.1.41), encoded by MetaCyc_GI21_1950_MONOMER or MetaCyc_GI21_2538_MONOMER or MetaCyc_GI21_2630_MONOMER.
- H(+) + 3-oxo monocarboxylic acid ⇌ CO(2) + methyl ketone in the intracellular. MNXR62871_i (EC 4.1.1.-), no gene assigned.
- CoA + (S)-3-methyl-2-oxovalerate + NAD(+) ⇌ NADH(2-) + CO(2) + 2-methylbutanoyl-CoA in the intracellular. (S)-3-methyl-2-oxopentanoate:NAD+ 2-oxidoreductase (CoA-methylbutanoylating) (EC 1.2.1.-, 1.2.1.25), encoded by MetaCyc_GI21_3384_MONOMER.
- an oxidized electron-transfer flavoprotein + 2-methylbutanoyl-CoA ⇌ a reduced electron-transfer flavoprotein + 2-methylbut-2-enoyl-CoA in the intracellular. MNXR36760_i (EC 1.3.8.5), no gene assigned.
- an oxidized electron-transfer flavoprotein + decanoyl-CoA ⇌ a reduced electron-transfer flavoprotein + trans-dec-2-enoyl-CoA in the intracellular. MNXR63112_i (EC 1.3.8.7), encoded by MetaCyc_GI21_6471_MONOMER.
- an oxidized electron-transfer flavoprotein + a medium-chain 2,3,4-saturated fatty acyl CoA ⇌ a reduced electron-transfer flavoprotein + a medium-chain trans-2,3-dehydroacyl-CoA in the intracellular. MNXR62459_i (EC 1.3.8.7), encoded by MetaCyc_GI21_6471_MONOMER.
- an oxidized electron-transfer flavoprotein + a 2,3,4-saturated fatty acyl CoA ⇌ a reduced electron-transfer flavoprotein + a trans-2-enoyl-CoA in the intracellular. MNXR61857_i (EC 1.3.8.-), encoded by MetaCyc_GI21_6471_MONOMER.
- an oxidized electron-transfer flavoprotein + glutaryl-CoA(5-) ⇌ a reduced electron-transfer flavoprotein + trans-glutaconyl-CoA in the intracellular. MNXR20413_i (EC 1.3.8.-), encoded by MetaCyc_GI21_1857_MONOMER.
- CO(2) + crotonoyl-CoA(4-) + a reduced electron-transfer flavoprotein ⇌ an oxidized electron-transfer flavoprotein + glutaryl-CoA(5-) in the intracellular. MNXR20414_i (EC 1.3.8.6), encoded by MetaCyc_GI21_1857_MONOMER.